One subsystem of filtered-Reactions.tbl (DriesClose/Validation-PaRMMoSaHN), a genome-scale metabolic model of an organism or community that the file does not name: 5 reactions and 4 genes.

- H2O + 2 ATP + L-Glutamine + H2CO3 → Phosphate + 2 H+ + 2 ADP + L-Glutamate + Carbamoylphosphate in the cytosol. hydrogen-carbonate:L-glutamine amido-ligase (ADP-forming, carbamate-phosphorylating) (EC 6.3.5.5, 2.7.2.9), encoded by BCPNCO_13450 and BCPNCO_13455. KEGG R00575; MetaNetX MNXR96485.
- Carbamoylphosphate + Ornithine → Phosphate + H+ + Citrulline in the cytosol. Carbamoyl-phosphate:L-ornithine carbamoyltransferase (EC 2.1.3.3), no gene assigned. KEGG R01398; MetaNetX MNXR102137.
- ATP + L-Aspartate + Citrulline → PPi + 2 H+ + AMP + L-Argininosuccinate in the cytosol. L-Citrulline:L-aspartate ligase (AMP-forming) (EC 6.3.4.5), encoded by BCPNCO_05150. MetaNetX MNXR95949.
- L-Argininosuccinate ⇌ Fumarate + L-Arginine in the cytosol. 2-(Nomega-L-arginino)succinate arginine-lyase (fumarate-forming) (EC 4.3.2.1), encoded by BCPNCO_05155. MetaNetX MNXR95948.
- NH3 + 2 ATP + H2CO3 → Phosphate + 2 H+ + 2 ADP + Carbamoylphosphate in the cytosol. rxn07456 (EC 6.3.5.5, 2.7.2.9), encoded by BCPNCO_13450 and BCPNCO_13455. KEGG R07641; MetaNetX MNXR96486.

Subsystem: L-arginine biosynthesis IV (archaebacteria)